Lreu_draft_3_add_metacyc (Lactobacillus_reuteri_MM41A_GEM): Nitrogen metabolism
Organism: Limosilactobacillus reuteri
5 reactions and 9 genes.
The model file names no subsystems; reactions are grouped by the subsystem or pathway that their identifiers have in BiGG, VMH, KEGG or MetaCyc, so a group may be only a fragment of its pathway.

1. Allantoinase (ALLTN), EC 3.5.2.5
   Allantoin + H2O -> Allantoate + H+  (cytosol)
   Genes: MBLCLPDI_00130

2. Carbamate kinase (CBMKr), EC 2.7.2.2
   ATP + CO2 + Ammonium <-> ADP + Carbamoyl phosphate + 2 H+  (cytosol)
   Genes: LLMG_RS11580_missing or MBLCLPDI_00469

3. NADH:flavorubredoxin oxidoreductase (NHFRBO), EC 1.7.1.14
   H+ + NADH + 2 Nitric oxide -> H2O + Nitrous oxide + NAD+  (cytosol)
   Genes: MBLCLPDI_00072 and b2710_missing

4. nitrate reductase NADH (NTRARx)
   H+ [cytosol] + NADH [cytosol] + Nitrate [default] -> H2O [cytosol] + NAD+ [cytosol] + Nitrite [default]
   Genes: MBLCLPDI_01103 and MBLCLPDI_01102 and MBLCLPDI_01101 and MBLCLPDI_01100

5. nitrate reductase NADPH (NTRARy)
   H+ [cytosol] + NADPH [cytosol] + Nitrate [default] -> H2O [cytosol] + NADP+ [cytosol] + Nitrite [default]
   Genes: MBLCLPDI_01103 and MBLCLPDI_01102 and MBLCLPDI_01101 and MBLCLPDI_01100

Genes: MBLCLPDI_00130, LLMG_RS11580_missing, MBLCLPDI_00469, MBLCLPDI_00072, b2710_missing, MBLCLPDI_01103, MBLCLPDI_01102, MBLCLPDI_01101, MBLCLPDI_01100